# Pinene, camphor and geraniol degradation - Moraxella sp. K23
KEGG pathway morx00907
Organism: Moraxella sp. K23 (Prokaryotes > Bacteria > other Gammaproteobacteria > Moraxella)
Projected from a reference pathway through KEGG orthologs, so not all of it need apply to this organism.
Only part of this genome's gene assignments is listed here.
Class: Metabolism > Metabolism of terpenoids and polyketides

Reactions:
* 3-Hydroxy-3-(4-methylpent-3-en-1-yl)glutaryl-CoA => 7-Methyl-3-oxo-6-octenoyl-CoA. 3-Hydroxy-3-(4-methylpent-3-en-1-yl)glutaryl-CoA <=> 7-Methyl-3-oxo-6-octenoyl-CoA + Acetate (R08090, EC 4.1.3.4). Catalysed by hydroxymethylglutaryl-CoA lyase: MOXK23_20180.
* 7-Methyl-3-oxo-6-octenoyl-CoA => 5-Methylhex-4-enoyl-CoA. 7-Methyl-3-oxo-6-octenoyl-CoA + CoA <=> 5-Methylhex-4-enoyl-CoA + Acetyl-CoA (R08091, EC 2.3.1.16). Catalysed by acetyl-CoA acyltransferase: fadA (MOXK23_03360).
* (2E)-5-Methylhexa-2,4-dienoyl-CoA => 3-Hydroxy-5-methylhex-4-enoyl-CoA. (2E)-5-Methylhexa-2,4-dienoyl-CoA + H2O <=> 3-Hydroxy-5-methylhex-4-enoyl-CoA (R08093, EC 4.2.1.17). Catalysed by 3-hydroxyacyl-CoA dehydrogenase / enoyl-CoA hydratase / 3-hydroxybutyryl-CoA epimerase: MOXK23_02790; 3-hydroxyacyl-CoA dehydrogenase / enoyl-CoA hydratase / 3-hydroxybutyryl-CoA epimerase / enoyl-CoA isomerase: fadB (MOXK23_03350).
* 3-Hydroxy-5-methylhex-4-enoyl-CoA => 5-Methyl-3-oxo-4-hexenoyl-CoA. 3-Hydroxy-5-methylhex-4-enoyl-CoA + NAD+ <=> 5-Methyl-3-oxo-4-hexenoyl-CoA + NADH + H+ (R08094, EC 1.1.1.35). Catalysed by 3-hydroxyacyl-CoA dehydrogenase / enoyl-CoA hydratase / 3-hydroxybutyryl-CoA epimerase: MOXK23_02790; 3-hydroxyacyl-CoA dehydrogenase / enoyl-CoA hydratase / 3-hydroxybutyryl-CoA epimerase / enoyl-CoA isomerase: fadB.
* 5-Methyl-3-oxo-4-hexenoyl-CoA => 3-Methylcrotonyl-CoA. 5-Methyl-3-oxo-4-hexenoyl-CoA + CoA <=> 3-Methylcrotonyl-CoA + Acetyl-CoA (R08095, EC 2.3.1.16). Catalysed by acetyl-CoA acyltransferase: fadA.
* cis-2-Methyl-5-isopropylhexa-2,5-dienoyl-CoA => 3-Hydroxy-2,6-dimethyl-5-methylene-heptanoyl-CoA. cis-2-Methyl-5-isopropylhexa-2,5-dienoyl-CoA + H2O <=> 3-Hydroxy-2,6-dimethyl-5-methylene-heptanoyl-CoA (R06411, EC 4.2.1.17). Catalysed by 3-hydroxyacyl-CoA dehydrogenase / enoyl-CoA hydratase / 3-hydroxybutyryl-CoA epimerase: MOXK23_02790; 3-hydroxyacyl-CoA dehydrogenase / enoyl-CoA hydratase / 3-hydroxybutyryl-CoA epimerase / enoyl-CoA isomerase: fadB.
* trans-2-Methyl-5-isopropylhexa-2,5-dienoyl-CoA => 3-Hydroxy-2,6-dimethyl-5-methylene-heptanoyl-CoA. trans-2-Methyl-5-isopropylhexa-2,5-dienoyl-CoA + H2O <=> 3-Hydroxy-2,6-dimethyl-5-methylene-heptanoyl-CoA (R06412, EC 4.2.1.17). Catalysed by 3-hydroxyacyl-CoA dehydrogenase / enoyl-CoA hydratase / 3-hydroxybutyryl-CoA epimerase: MOXK23_02790; 3-hydroxyacyl-CoA dehydrogenase / enoyl-CoA hydratase / 3-hydroxybutyryl-CoA epimerase / enoyl-CoA isomerase: fadB.
